One subsystem of AGORA2 Escherichia coli MP021017 11, a genome-scale metabolic model of Escherichia coli MP021017 11, version 2.01: 29 reactions and 32 genes.

1. 4-amino-4-deoxychorismate synthase, EC 2.6.1.85
   chorismate + L-glutamine → 4-amino-4-deoxychorismate + L-glutamate  (cytosol)
   Genes: 1116065.3.2046_22.peg or 1116065.3.3834_21.peg
   MetaNetX MNXR30623

2. 4-aminobenzoate synthase, EC 4.1.3.38
   4-amino-4-deoxychorismate → 4-Aminobenzoate + H+ + Pyruvate  (cytosol)
   Genes: 1116065.3.1213.peg
   MetaNetX MNXR467

3. dihydropteroate synthase, EC 2.5.1.15
   2-Amino-4-hydroxy-6-hydroxymethyl-7,8-dihydropteridine + 4-Aminobenzoate → Dihydropteroate + H2O  (cytosol)
   Genes: (WP_001693232.1 or ECMP02101711_RS06325) or WP_001692603.1
   MetaNetX MNXR1587

4. dihydrofolate synthase, EC 6.3.2.12
   ATP + Dihydropteroate + L-glutamate → ADP + 7,8-Dihydrofolate + H+ + phosphate  (cytosol)
   Genes: 1116065.3.2596_11_19.peg
   MetaNetX MNXR32670

5. dihydrofolate reductase, EC 1.5.1.3
   7,8-Dihydrofolate + NADP+ ⇌ Folate + NADPH  (cytosol)
   Genes: ECMP02101711_RS14800 or (ECMP02101711_RS22040 or WP_000624375.1)
   MetaNetX MNXR2269

6. Dihydrofolate Reductase, EC 1.5.1.3
   7,8-Dihydrofolate + H+ + NADPH ⇌ NADP+ + 5,6,7,8-Tetrahydrofolate  (cytosol)
   Genes: 1116065.3.147_12.peg
   Rhea 15012; KEGG R00939; MetaNetX MNXR97401

7. 5-Formyltetrahydrofolate:L-glutamate N-formiminotransferase
   5-formyltetrahydrofolate(2-) + L-glutamate ⇌ H+ + N-Formyl-L-glutamate + 5,6,7,8-Tetrahydrofolate  (cytosol)
   Genes: WP_001402578.1 or ECMP02101711_RS05855

8. TetrahydrofolateL-glutamate gamma-ligase (ADP-forming), EC 6.3.2.17
   ATP + L-glutamate + 5,6,7,8-Tetrahydrofolate → ADP + H+ + phosphate + Tetrahydrofolyl-[Glu](2)  (cytosol)
   Genes: 1116065.3.2596_11_19.peg
   MetaNetX MNXR82872

9. Glutamate formiminotransferase (EC 2.1.2.5) @ Glutamate formyltransferase
   5-Formiminotetrahydrofolate + L-glutamate ⇌ N-Formimidoyl-L-glutamate + H+ + 5,6,7,8-Tetrahydrofolate  (cytosol)
   Genes: ECMP02101711_RS05855 or WP_001402578.1
   MetaNetX MNXR32839

10. Glycine Cleavage System, EC 2.1.2.10
   Glycine + NAD+ + 5,6,7,8-Tetrahydrofolate → CO2 + 5,10-Methylenetetrahydrofolate + NADH + Ammonium  (cytosol)
   Genes: WP_001028614.1 or ECMP02101711_RS10165
   MetaNetX MNXR83036

11. methylenetetrahydrofolate reductase NADPH2, EC 1.5.1.20
   5-Methyltetrahydrofolate + NADP+ ⇌ 2 H+ + 5,10-Methylenetetrahydrofolate + NADPH  (cytosol)
   Genes: WP_001693365.1 or ECMP02101711_RS02505
   MetaNetX MNXR3645

12. Methylenetetrahydrofolate Dehydrogenase (NADP), EC 1.5.1.5
   5,10-Methylenetetrahydrofolate + NADP+ ⇌ 5,10-Methenyltetrahydrofolate + NADPH  (cytosol)
   Genes: ECMP02101711_RS20170 and ECMP02101711_RS20170
   Rhea 22815; KEGG R01220; MetaNetX MNXR101749

13. aminomethyltransferase
   5-formyltetrahydrofolate(2-) + H+ ⇌ H2O + 5,10-Methenyltetrahydrofolate  (cytosol)
   Genes: WP_001028614.1 or ECMP02101711_RS10165
   MetaNetX MNXR2272

14. Methenyltetrahydrofolate Cyclohydrolase, EC 3.5.4.9
   H2O + 5,10-Methenyltetrahydrofolate ⇌ 10-Formyltetrahydrofolate + H+  (cytosol)
   Genes: ECMP02101711_RS20170 and ECMP02101711_RS20170
   Rhea 23703; KEGG R01655; MetaNetX MNXR101748

15. Folylpolyglutamate Synthetase (10Fthf), EC 6.3.2.17
   10-Formyltetrahydrofolate + ATP + 4 L-glutamate → 10-formyltetrahydrofolate-[Glu](5) + ADP + 3 H2O + H+ + phosphate  (cytosol)
   Genes: ECMP02101711_RS11030 and ECMP02101711_RS11030
   MetaNetX MNXR81305

16. formyltetrahydrofolate deformylase, EC 3.5.1.10
   10-Formyltetrahydrofolate + H2O → Formate + H+ + 5,6,7,8-Tetrahydrofolate  (cytosol)
   Genes: ECMP02101711_RS16620 or WP_000555849.1
   MetaNetX MNXR2317

17. rxn03005
   N2-Formyl-N1-(5-phospho-D-ribosyl)glycinamide + 2 H+ + 5,6,7,8-Tetrahydrofolate ⇌ N1-(5-Phospho-D-ribosyl)glycinamide + H2O + 5,10-Methenyltetrahydrofolate  (cytosol)
   Genes: WP_001028614.1 or ECMP02101711_RS10165

18. dihydropteroate synthase, EC 2.5.1.15
   2-Amino-4-hydroxy-6-hydroxymethyl-7,8-dihydropteridine diphosphate + 4-Aminobenzoate → Dihydropteroate + Diphosphate  (cytosol)
   Genes: 1116065.3.3658.peg
   MetaNetX MNXR69004

19. alkaline phosphatase (Dihydroneopterin), EC 3.1.3.1
   7,8-dihydroneopterin 3-triphosphate(4-) + 3 H2O → Dihydroneopterin + 2 H+ + 3 phosphate  (cytosol)
   Genes: WP_001408452.1 or ECMP02101711_RS20855
   MetaNetX MNXR603

20. dihydroneopterin aldolase, EC 4.1.2.25
   Dihydroneopterin → 2-Amino-4-hydroxy-6-hydroxymethyl-7,8-dihydropteridine + glycolaldehyde  (cytosol)
   Genes: 1116065.3.3523_7.peg
   MetaNetX MNXR1567

21. 2-amino-4-hydroxy-6-hydroxymethyldihydropteridine diphosphokinase, EC 2.7.6.3
   2-Amino-4-hydroxy-6-hydroxymethyl-7,8-dihydropteridine + ATP → 2-Amino-4-hydroxy-6-hydroxymethyl-7,8-dihydropteridine diphosphate + AMP + H+  (cytosol)
   Genes: 1116065.3.246.peg
   MetaNetX MNXR55638

22. Meso-diaminopimelate D-dehydrogenase, EC 1.4.1.16
   meso-2,6-Diaminoheptanedioate + H2O + NADP+ ⇌ H+ + L-2-Amino-6-oxopimelate + NADPH + Ammonium  (cytosol)
   Genes: 1116065.3.3211.peg
   MetaNetX MNXR93769

23. Dihydroneopterin triphosphate pyrophosphatase, EC 3.6.1.-
   7,8-dihydroneopterin 3-triphosphate(4-) + H2O → Dihydroneopterin monophosphate + H+ + Diphosphate  (cytosol)
   MetaNetX MNXR1717

24. Dihydroneopterin monophosphate dephosphorylase, EC 3.6.1.-
   Dihydroneopterin monophosphate + H2O → Dihydroneopterin + phosphate  (cytosol)
   MetaNetX MNXR1716

25. 5-Formethyltetrahydrofolate Cyclo-Ligase, EC 6.3.3.2
   5-formyltetrahydrofolate(2-) + ATP → ADP + 5,10-Methenyltetrahydrofolate + phosphate  (cytosol)
   Genes: ECMP02101711_RS07895 or WP_001411107.1
   Rhea 10491; KEGG R02301; MetaNetX MNXR99668

26. GTP 7, 8-8, 9-Dihydrolase, EC 3.5.4.16
   GTP + H2O → Formamidopyrimidine nucleoside triphosphate  (cytosol)
   Genes: ECMP02101711_RS11810 or (WP_001411747.1 or ECMP02101711_RS03845)
   MetaNetX MNXR2834

27. Formamidopyrimidine Nucleoside Triphosphate 7, 8-8, 9-Dihydrolase, EC 3.5.4.16
   Formamidopyrimidine nucleoside triphosphate + H2O → 2,5-Diaminopyrimidine nucleoside triphosphate + Formate + H+  (cytosol)
   Genes: ECMP02101711_RS11810 or (ECMP02101711_RS03845 or WP_001411747.1)
   MetaNetX MNXR85297

28. GTP 7, 8-8, 9-Dihydrolase, EC 3.5.4.16
   2,5-Diaminopyrimidine nucleoside triphosphate → 2,5-Diamino-6-(5-triphosphoryl-3,4-trihydroxy-2-oxopentyl)- amino-4-oxopyrimidine  (cytosol)
   Genes: ECMP02101711_RS11810 or (WP_001411747.1 or ECMP02101711_RS03845)
   MetaNetX MNXR74388

29. 2-Amino-4-Hydroxy-6- (Erythro-1, 2, 3-Trihydroxypropyl) Dihydropteridine Triphosphate 7, 8-8, 9-Dihydrolase, EC 3.5.4.16
   7,8-dihydroneopterin 3-triphosphate(4-) + H2O → 2,5-Diamino-6-(5-triphosphoryl-3,4-trihydroxy-2-oxopentyl)- amino-4-oxopyrimidine  (cytosol)
   Genes: ECMP02101711_RS11810 or (WP_001411747.1 or ECMP02101711_RS03845)
   MetaNetX MNXR74304

Genes: WP_001402578.1, ECMP02101711_RS05855, 1116065.3.1213.peg, 1116065.3.2046_22.peg, 1116065.3.3834_21.peg, WP_001408452.1, ECMP02101711_RS20855, 1116065.3.3211.peg, ECMP02101711_RS14800, ECMP02101711_RS22040, WP_000624375.1, 1116065.3.147_12.peg, 1116065.3.2596_11_19.peg, 1116065.3.3523_7.peg, WP_001693232.1, ECMP02101711_RS06325, WP_001692603.1, 1116065.3.3658.peg, WP_001028614.1, ECMP02101711_RS10165, ECMP02101711_RS11030, ECMP02101711_RS07895, WP_001411107.1, ECMP02101711_RS16620, WP_000555849.1, 1116065.3.246.peg, WP_001693365.1, ECMP02101711_RS02505, ECMP02101711_RS20170, ECMP02101711_RS11810, WP_001411747.1, ECMP02101711_RS03845

Subsystem: Folate metabolism